EMBL GEMs Porphyromonas somerae DSM 23386: NAD Metabolism
Organism: Porphyromonas somerae DSM 23386
5 reactions and 2 genes.
The model file names no subsystems; reactions are grouped by the subsystem or pathway that their identifiers have in BiGG, VMH, KEGG or MetaCyc, so a group may be only a fragment of its pathway.

reaction | equation | compartment | EC | gene rule | PMID
Nicotinate-mononucleotide adenylyltransferase | ATP + Deamino-NAD+ + L-Glutamine + H2O => AMP + L-Glutamate + H+ + NAD+ + Diphosphate | cytosol | 6.3.5.1 | WP_018027860.1 | -
Nicotinamide ribonucleotide phosphohydrolase | H2O + NMN => Phosphate + N Ribosylnicotinamide C11H15N2O5 | cytosol | 3.1.3.5 | - | -
Purine nucleoside phosphorylase | Phosphate + N Ribosylnicotinamide C11H15N2O5 <=> H+ + Nicotinamide + Alpha-D-Ribose 1-phosphate | cytosol | 2.4.2.1 | WP_026161601.1 | -
Nucleotide phosphatase | H+ + Nicotinate + Alpha-D-Ribose 1-phosphate => Phosphate + Nicotinate D-ribonucleoside | cytosol | 2.4.2.1 | WP_026161601.1 | -
Nicotinate D-ribonucleotide synthase (ATP) | ATP + Nicotinate D-ribonucleoside => ADP + H+ + Nicotinate D-ribonucleotide | cytosol | 2.7.1.173 | - | -